One subsystem of AGORA 1.03 Staphylococcus aureus subsp. aureus USA300_FPR3757, a genome-scale metabolic model of Staphylococcus aureus subsp. aureus USA300_FPR3757: 6 reactions and 5 genes.

reaction | equation | compartment | EC | gene rule | PMID
acetolactate decarboxylase | (S)-2-Acetolactate + H+ -> (R)-Acetoin + CO2 | cytosol | 4.1.1.5 | g.1556.peg.1042 or g.1556.peg.1396 | -
acetoin dehydrogenase | (R)-Acetoin + NAD+ -> Diacetyl + H+ + NADH | cytosol | 1.1.1.303 | g.1556.peg.265 | -
acetoin dehydrogenase complex | (R)-Acetoin + CoA + NAD+ <-> acetaldehyde + Acetyl-CoA + H+ + NADH | cytosol | - | - | -
R R butanediol dehydrogenase | R R 2 3 Butanediol + NAD+ <-> (R)-Acetoin + H+ + NADH | cytosol | 1.1.1.4 | g.1556.peg.265 | -
acyl-CoA dehydrogenase (butanoyl-CoA) | crotonoyl-CoA(4-) + H+ + NADH <-> Butanoyl-CoA + NAD+ | cytosol | 1.3.1.44, 1.3.1.9, 1.3.99.2 | g.1556.peg.1015 or g.1556.peg.1774 | -
acyl-CoA dehydrogenase (hexanoyl-CoA) | H+ + trans-Hex-2-enoyl-CoA + NADH <-> Hexanoyl-CoA (n-C6:0CoA) + NAD+ | cytosol | 1.3.1.44 | g.1556.peg.1774 or g.1556.peg.1015 | -

Genes: g.1556.peg.1042, g.1556.peg.1396, g.1556.peg.1015, g.1556.peg.1774, g.1556.peg.265

Subsystem: Butanoate metabolism